One subsystem of AGORA2 Escherichia coli 199900 1, a genome-scale metabolic model of Escherichia coli 199900 1, version 2.01: 1163 reactions (part 2 of 6).

- Adenosylcobalamin [cytosol] => Adenosylcobalamin [periplasm]. Release of B12 by SIMPle Diffusion, periplasmatic, no gene assigned.
- 2-Oxoglutarate [extracellular space] <=> 2-Oxoglutarate [periplasm]. 2-Oxoglutarate diffusion extracellular to periplasm, no gene assigned.
- 2-Oxoglutarate [periplasm] + H+ [periplasm] <=> 2-Oxoglutarate [cytosol] + H+ [cytosol]. 2-oxoglutarate reversible transport via symport, periplasmatic, no gene assigned.
- L-alanyl-L-aspartate [extracellular space] <=> L-alanyl-L-aspartate [periplasm]. L-alanyl-L-aspartate diffusion extracellular to periplasm, no gene assigned.
- L-alanyl-L-aspartate [periplasm] + ATP [cytosol] + H2O [cytosol] => ADP [cytosol] + L-alanyl-L-aspartate [cytosol] + H+ [cytosol] + phosphate [cytosol]. L-alanyl-L-aspartate transport via ABC system, periplasmatic, no gene assigned.
- L-alanyl-L-glutamine [extracellular space] <=> L-alanyl-L-glutamine [periplasm]. L-alanyl-L-glutamine diffusion extracellular to periplasm, no gene assigned.
- L-alanyl-L-glutamine [periplasm] + ATP [cytosol] + H2O [cytosol] => ADP [cytosol] + L-alanyl-L-glutamine [cytosol] + H+ [cytosol] + phosphate [cytosol]. L-alanyl-L-glutamine transport via ABC system, periplasmatic, no gene assigned.
- L-alanyl-L-glutamate [extracellular space] <=> L-alanyl-L-glutamate [periplasm]. L-alanyl-L-glutamate diffusion extracellular to periplasm, no gene assigned.
- L-alanyl-L-glutamate [periplasm] + ATP [cytosol] + H2O [cytosol] => ADP [cytosol] + L-alanyl-L-glutamate [cytosol] + H+ [cytosol] + phosphate [cytosol]. L-alanyl-L-glutamate transport via ABC system, periplasmatic, no gene assigned.
- L-alanylglycine [extracellular space] <=> L-alanylglycine [periplasm]. L-alanylglycine diffusion extracellular to periplasm, no gene assigned.
- L-alanylglycine [periplasm] + ATP [cytosol] + H2O [cytosol] => ADP [cytosol] + L-alanylglycine [cytosol] + H+ [cytosol] + phosphate [cytosol]. L-alanylglycine transport via ABC system, periplasmatic, no gene assigned.
- L-alanyl-L-histidine [extracellular space] <=> L-alanyl-L-histidine [periplasm]. L-alanyl-L-histidine diffusion extracellular to periplasm, no gene assigned.
- L-alanyl-L-histidine [periplasm] + ATP [cytosol] + H2O [cytosol] => ADP [cytosol] + L-alanyl-L-histidine [cytosol] + H+ [cytosol] + phosphate [cytosol]. L-alanyl-L-histidine transport via ABC system, periplasmatic, no gene assigned.
- L-alanyl-L-leucine [extracellular space] <=> L-alanyl-L-leucine [periplasm]. L-alanyl-L-leucine diffusion extracellular to periplasm, no gene assigned.
- L-alanyl-L-leucine [periplasm] + ATP [cytosol] + H2O [cytosol] => ADP [cytosol] + L-alanyl-L-leucine [cytosol] + H+ [cytosol] + phosphate [cytosol]. L-alanyl-L-leucine transport via ABC system, periplasmatic, no gene assigned.
- L-alanyl-L-threonine [extracellular space] <=> L-alanyl-L-threonine [periplasm]. L-alanyl-L-threonine diffusion extracellular to periplasm, no gene assigned.
- L-alanyl-L-threonine [periplasm] + ATP [cytosol] + H2O [cytosol] => ADP [cytosol] + L-alanyl-L-threonine [cytosol] + H+ [cytosol] + phosphate [cytosol]. L-alanyl-L-threonine transport via ABC system, periplasmatic, no gene assigned.
- D-alanine [extracellular space] <=> D-alanine [periplasm]. D-alanine diffusion extracellular to periplasm, no gene assigned.
- D-alanine [periplasm] + H+ [periplasm] <=> D-alanine [cytosol] + H+ [cytosol]. D-Alanine Transport via Proton Symport, periplasmatic, no gene assigned.
- L-alanine [extracellular space] <=> L-alanine [periplasm]. L-alanine diffusion extracellular to periplasm, no gene assigned.
- L-alanine [periplasm] <=> L-alanine [cytosol]. Transport of Alanine via Pat4, periplasmatic, no gene assigned.
- L-alanine [periplasm] + H+ [periplasm] => L-alanine [cytosol] + H+ [cytosol]. L-alanine transport in via proton symport, periplasmatic, no gene assigned.
- Allantoin [extracellular space] <=> Allantoin [periplasm]. Allantoin diffusion extracellular to periplasm, no gene assigned.
- Allantoin [periplasm] + H+ [periplasm] <=> Allantoin [cytosol] + H+ [cytosol]. Allatoin transport in via proton symport, periplasmatic, no gene assigned.
- 4-Hydroxyalprazolam Glucuronide [extracellular space] <=> 4-Hydroxyalprazolam Glucuronide [periplasm]. 4-Hydroxyalprazolam Glucuronide diffusion extracellular to periplasm, no gene assigned.
- 4-Hydroxyalprazolam Glucuronide [periplasm] + H+ [periplasm] => 4-Hydroxyalprazolam Glucuronide [cytosol] + H+ [cytosol]. Glucuronate transport in via proton symport 4-Hydroxyalprazolam Glucuronide, periplasmatic, no gene assigned.
- 4-Hydroxyalprazolam [cytosol] => 4-Hydroxyalprazolam [periplasm]. beta-glucuronidase reaction product export 4-Hydroxyalprazolam, periplasmatic, no gene assigned.
- 4-Hydroxyalprazolam [extracellular space] <=> 4-Hydroxyalprazolam [periplasm]. 4-Hydroxyalprazolam diffusion extracellular to periplasm, no gene assigned.
- Alpha-Hydroxyalprazolam Glucuronide [extracellular space] <=> Alpha-Hydroxyalprazolam Glucuronide [periplasm]. Alpha-Hydroxyalprazolam Glucuronide diffusion extracellular to periplasm, no gene assigned.
- Alpha-Hydroxyalprazolam Glucuronide [periplasm] + H+ [periplasm] => Alpha-Hydroxyalprazolam Glucuronide [cytosol] + H+ [cytosol]. Glucuronate transport in via proton symport Alpha-Hydroxyalprazolam Glucuronide, periplasmatic, no gene assigned.
- Alpha-Hydroxyalprazolam [cytosol] => Alpha-Hydroxyalprazolam [periplasm]. beta-glucuronidase reaction product export Alpha-Hydroxyalprazolam, periplasmatic, no gene assigned.
- Alpha-Hydroxyalprazolam [extracellular space] <=> Alpha-Hydroxyalprazolam [periplasm]. Alpha-Hydroxyalprazolam diffusion extracellular to periplasm, no gene assigned.
- Desmethylalfentanil Glucuronide (AM14 Glucuronide) [extracellular space] <=> Desmethylalfentanil Glucuronide (AM14 Glucuronide) [periplasm]. Desmethylalfentanil Glucuronide (AM14 Glucuronide) diffusion extracellular to periplasm, no gene assigned.
- Desmethylalfentanil Glucuronide (AM14 Glucuronide) [periplasm] + H+ [periplasm] => Desmethylalfentanil Glucuronide (AM14 Glucuronide) [cytosol] + H+ [cytosol]. Glucuronate transport in via proton symport Desmethylalfentanil Glucuronide (AM14 Glucuronide), periplasmatic, no gene assigned.
- Desmethylalfentanil (AM14) [cytosol] => Desmethylalfentanil (AM14) [periplasm]. beta-glucuronidase reaction product export Desmethylalfentanil (AM14), periplasmatic, no gene assigned.
- Desmethylalfentanil (AM14) [extracellular space] <=> Desmethylalfentanil (AM14) [periplasm]. Desmethylalfentanil (AM14) diffusion extracellular to periplasm, no gene assigned.
- AM1c (cyclosporine) [cytosol] => AM1c (cyclosporine) [periplasm]. beta-glucuronidase reaction product export AM1c (cyclosporine), periplasmatic, no gene assigned.
- AM1c (cyclosporine) [extracellular space] <=> AM1c (cyclosporine) [periplasm]. AM1c (cyclosporine) diffusion extracellular to periplasm, no gene assigned.
- AM1c-glucuronide (cyclosporine) [extracellular space] <=> AM1c-glucuronide (cyclosporine) [periplasm]. AM1c-glucuronide (cyclosporine) diffusion extracellular to periplasm, no gene assigned.
- AM1c-glucuronide (cyclosporine) [periplasm] + H+ [periplasm] => AM1c-glucuronide (cyclosporine) [cytosol] + H+ [cytosol]. Glucuronate transport in via proton symport AM1c-glucuronide (cyclosporine), periplasmatic, no gene assigned.
- N-(4-Hydroxyphenyl)Propanamide Glucuronide (AM5 Glucuronide) [extracellular space] <=> N-(4-Hydroxyphenyl)Propanamide Glucuronide (AM5 Glucuronide) [periplasm]. N-(4-Hydroxyphenyl)Propanamide Glucuronide (AM5 Glucuronide) diffusion extracellular to periplasm, no gene assigned.
- N-(4-Hydroxyphenyl)Propanamide Glucuronide (AM5 Glucuronide) [periplasm] + H+ [periplasm] => N-(4-Hydroxyphenyl)Propanamide Glucuronide (AM5 Glucuronide) [cytosol] + H+ [cytosol]. Glucuronate transport in via proton symport N-(4-Hydroxyphenyl)Propanamide Glucuronide (AM5 Glucuronide), periplasmatic, no gene assigned.
- N-(4-Hydroxyphenyl)Propanamide (AM5) [cytosol] => N-(4-Hydroxyphenyl)Propanamide (AM5) [periplasm]. beta-glucuronidase reaction product export N-(4-Hydroxyphenyl)Propanamide (AM5), periplasmatic, no gene assigned.
- N-(4-Hydroxyphenyl)Propanamide (AM5) [extracellular space] <=> N-(4-Hydroxyphenyl)Propanamide (AM5) [periplasm]. N-(4-Hydroxyphenyl)Propanamide (AM5) diffusion extracellular to periplasm, no gene assigned.
- Desmethylnoralfentanil Glucuronide (AM6 Glucuronide) [extracellular space] <=> Desmethylnoralfentanil Glucuronide (AM6 Glucuronide) [periplasm]. Desmethylnoralfentanil Glucuronide (AM6 Glucuronide) diffusion extracellular to periplasm, no gene assigned.
- Desmethylnoralfentanil Glucuronide (AM6 Glucuronide) [periplasm] + H+ [periplasm] => Desmethylnoralfentanil Glucuronide (AM6 Glucuronide) [cytosol] + H+ [cytosol]. Glucuronate transport in via proton symport Desmethylnoralfentanil Glucuronide (AM6 Glucuronide), periplasmatic, no gene assigned.
- Desmethylnoralfentanil (AM6) [cytosol] => Desmethylnoralfentanil (AM6) [periplasm]. beta-glucuronidase reaction product export Desmethylnoralfentanil (AM6), periplasmatic, no gene assigned.
- Desmethylnoralfentanil (AM6) [extracellular space] <=> Desmethylnoralfentanil (AM6) [periplasm]. Desmethylnoralfentanil (AM6) diffusion extracellular to periplasm, no gene assigned.
- Carboxylamiodarone Glucuronide (M19) [extracellular space] <=> Carboxylamiodarone Glucuronide (M19) [periplasm]. Carboxylamiodarone Glucuronide (M19) diffusion extracellular to periplasm, no gene assigned.
- Carboxylamiodarone Glucuronide (M19) [periplasm] + H+ [periplasm] => Carboxylamiodarone Glucuronide (M19) [cytosol] + H+ [cytosol]. Glucuronate transport in via proton symport Carboxylamiodarone Glucuronide (M19), periplasmatic, no gene assigned.
- Carboxylamiodarone (M12) [cytosol] => Carboxylamiodarone (M12) [periplasm]. beta-glucuronidase reaction product export Carboxylamiodarone (M12), periplasmatic, no gene assigned.
- Carboxylamiodarone (M12) [extracellular space] <=> Carboxylamiodarone (M12) [periplasm]. Carboxylamiodarone (M12) diffusion extracellular to periplasm, no gene assigned.
- Amiodarone Glucuronide (M16) [extracellular space] <=> Amiodarone Glucuronide (M16) [periplasm]. Amiodarone Glucuronide (M16) diffusion extracellular to periplasm, no gene assigned.
- Amiodarone Glucuronide (M16) [periplasm] + H+ [periplasm] => Amiodarone Glucuronide (M16) [cytosol] + H+ [cytosol]. Glucuronate transport in via proton symport Amiodarone Glucuronide (M16), periplasmatic, no gene assigned.
- Amiodarone [cytosol] => Amiodarone [periplasm]. beta-glucuronidase reaction product export Amiodarone, periplasmatic, no gene assigned.
- Amiodarone [extracellular space] <=> Amiodarone [periplasm]. Amiodarone diffusion extracellular to periplasm, no gene assigned.
- Amantadine M6 Glucuronide [extracellular space] <=> Amantadine M6 Glucuronide [periplasm]. Amantadine M6 Glucuronide diffusion extracellular to periplasm, no gene assigned.
- Amantadine M6 Glucuronide [periplasm] + H+ [periplasm] => Amantadine M6 Glucuronide [cytosol] + H+ [cytosol]. Glucuronate transport in via proton symport Amantadine M6 Glucuronide, periplasmatic, no gene assigned.
- Oxidation Product Of M3 M6 [cytosol] => Oxidation Product Of M3 M6 [periplasm]. beta-glucuronidase reaction product export Oxidation Product Of M3 M6, periplasmatic, no gene assigned.
- Oxidation Product Of M3 M6 [extracellular space] <=> Oxidation Product Of M3 M6 [periplasm]. Oxidation Product Of M3 M6 diffusion extracellular to periplasm, no gene assigned.
- 4-Aminobenzoylglycine Glucuronide [extracellular space] <=> 4-Aminobenzoylglycine Glucuronide [periplasm]. 4-Aminobenzoylglycine Glucuronide diffusion extracellular to periplasm, no gene assigned.
- 4-Aminobenzoylglycine Glucuronide [periplasm] + H+ [periplasm] => 4-Aminobenzoylglycine Glucuronide [cytosol] + H+ [cytosol]. Glucuronate transport in via proton symport 4-Aminobenzoylglycine Glucuronide, periplasmatic, no gene assigned.
- 4-Aminobenzoylglycine [cytosol] => 4-Aminobenzoylglycine [periplasm]. beta-glucuronidase reaction product export 4-Aminobenzoylglycine, periplasmatic, no gene assigned.
- 4-Aminobenzoylglycine [extracellular space] <=> 4-Aminobenzoylglycine [periplasm]. 4-Aminobenzoylglycine diffusion extracellular to periplasm, no gene assigned.
- 7-Amino Nitrozepam [extracellular space] <=> 7-Amino Nitrozepam [periplasm]. 7-Amino Nitrozepam diffusion extracellular to periplasm, no gene assigned.
- L-arabinose [extracellular space] <=> L-arabinose [periplasm]. L-arabinose diffusion extracellular to periplasm, no gene assigned.
- L-arabinose [periplasm] + ATP [cytosol] + H2O [cytosol] => ADP [cytosol] + L-arabinose [cytosol] + H+ [cytosol] + phosphate [cytosol]. L-arabinose transport via ABC system, periplasmatic (EC 3.6.3.17), no gene assigned.
- Arbutin [extracellular space] <=> Arbutin [periplasm]. Arbutin diffusion extracellular to periplasm, no gene assigned.
- Arbutin [periplasm] + Phosphoenolpyruvate [cytosol] => Arbutin 6-phosphate [cytosol] + Pyruvate [cytosol]. arbutin transport via PEP:Pyr PTS, periplasmatic, no gene assigned.
- L-arginine [extracellular space] <=> L-arginine [periplasm]. L-arginine diffusion extracellular to periplasm, no gene assigned.
- L-arginine [periplasm] + Ornithine [cytosol] <=> L-arginine [cytosol] + Ornithine [periplasm]. Y+Lat2 Utilized Transport, periplasmatic, no gene assigned.
- ATP [cytosol] + H2O [cytosol] + Ornithine [periplasm] => ADP [cytosol] + H+ [cytosol] + Ornithine [cytosol] + phosphate [cytosol]. ornithine transport via ABC system, periplasmatic (EC 3.6.3.21), no gene assigned.
- Ornithine [cytosol] + Putrescine [periplasm] <=> Ornithine [periplasm] + Putrescine [cytosol]. putrescine/ornithine antiporter, periplasmatic, no gene assigned.
- Ornithine [extracellular space] <=> Ornithine [periplasm]. Ornithine diffusion extracellular to periplasm, no gene assigned.
- Putrescine [cytosol] => Putrescine [periplasm]. putrescine excretion (cytosol to extracellular), periplasmatic, no gene assigned.
- ATP [cytosol] + H2O [cytosol] + Putrescine [periplasm] => ADP [cytosol] + H+ [cytosol] + phosphate [cytosol] + Putrescine [cytosol]. Putrescine-ABC transport, periplasmatic (EC 3.6.3.31), no gene assigned.
- H+ [periplasm] + Putrescine [periplasm] => H+ [cytosol] + Putrescine [cytosol]. putrescine transport in via proton symport, periplasmatic, no gene assigned.
- Putrescine [extracellular space] <=> Putrescine [periplasm]. Putrescine diffusion extracellular to periplasm, no gene assigned.
- L-asparagine [extracellular space] <=> L-asparagine [periplasm]. L-asparagine diffusion extracellular to periplasm, no gene assigned.
- L-asparagine [periplasm] + H+ [periplasm] <=> L-asparagine [cytosol] + H+ [cytosol]. L-asparagine reversible transport via proton symport, periplasmatic, no gene assigned.
- arsenite [extracellular space] <=> arsenite [periplasm]. arsenite diffusion extracellular to periplasm, no gene assigned.
- arsenite [periplasm] <=> arsenite [cytosol]. arsenite transport via diffusion, periplasmatic, no gene assigned.
- arsenate [extracellular space] <=> arsenate [periplasm]. arsenate diffusion extracellular to periplasm, no gene assigned.
- arsenate [periplasm] <=> arsenate [cytosol]. Arsenate transport via permease, periplasmatic, no gene assigned.
- L-aspartate [extracellular space] <=> L-aspartate [periplasm]. L-aspartate diffusion extracellular to periplasm, no gene assigned.
- L-aspartate [periplasm] + ATP [cytosol] + H2O [cytosol] => ADP [cytosol] + L-aspartate [cytosol] + H+ [cytosol] + phosphate [cytosol]. L-aspartate transport via ABC system, periplasmatic (EC 3.6.3.21), no gene assigned.
- L-aspartate [periplasm] + 2 H+ [periplasm] => L-aspartate [cytosol] + 2 H+ [cytosol]. Aspartate transport via proton symport (2 H) irreversible, periplasmatic, no gene assigned.
- L-aspartate [periplasm] + 3 H+ [periplasm] => L-aspartate [cytosol] + 3 H+ [cytosol]. L-asparate transport via proton symport (3 H), periplasmatic, no gene assigned.
- atorvastatin-acid [cytosol] => atorvastatin-acid [periplasm]. beta-glucuronidase reaction product export atorvastatin-acid, periplasmatic, no gene assigned.
- atorvastatin-acid [extracellular space] <=> atorvastatin-acid [periplasm]. atorvastatin-acid diffusion extracellular to periplasm, no gene assigned.
- atorvastatin-acyl-glucuronide / G2 [extracellular space] <=> atorvastatin-acyl-glucuronide / G2 [periplasm]. atorvastatin-acyl-glucuronide / G2 diffusion extracellular to periplasm, no gene assigned.
- atorvastatin-acyl-glucuronide / G2 [periplasm] + H+ [periplasm] => atorvastatin-acyl-glucuronide / G2 [cytosol] + H+ [cytosol]. Glucuronate transport in via proton symport atorvastatin-acyl-glucuronide / G2, periplasmatic, no gene assigned.
- atorvastatin-ether-glucuronide -G1 [extracellular space] <=> atorvastatin-ether-glucuronide -G1 [periplasm]. atorvastatin-ether-glucuronide -G1 diffusion extracellular to periplasm, no gene assigned.
- atorvastatin-ether-glucuronide -G1 [periplasm] + H+ [periplasm] => atorvastatin-ether-glucuronide -G1 [cytosol] + H+ [cytosol]. Glucuronate transport in via proton symport atorvastatin-ether-glucuronide -G1, periplasmatic, no gene assigned.
- atorvastatin-lactone-ether-glucuronide / G3 [extracellular space] <=> atorvastatin-lactone-ether-glucuronide / G3 [periplasm]. atorvastatin-lactone-ether-glucuronide / G3 diffusion extracellular to periplasm, no gene assigned.
- atorvastatin-lactone-ether-glucuronide / G3 [periplasm] + H+ [periplasm] => atorvastatin-lactone-ether-glucuronide / G3 [cytosol] + H+ [cytosol]. Glucuronate transport in via proton symport atorvastatin-lactone-ether-glucuronide / G3, periplasmatic, no gene assigned.
- atorvastatin-lactone [cytosol] => atorvastatin-lactone [periplasm]. beta-glucuronidase reaction product export atorvastatin-lactone, periplasmatic, no gene assigned.
- atorvastatin-lactone [extracellular space] <=> atorvastatin-lactone [periplasm]. atorvastatin-lactone diffusion extracellular to periplasm, no gene assigned.
- Bis-(P-Hydroxy-Phenyl)-Pyridyl-2-Methane Glucuronide [extracellular space] <=> Bis-(P-Hydroxy-Phenyl)-Pyridyl-2-Methane Glucuronide [periplasm]. Bis-(P-Hydroxy-Phenyl)-Pyridyl-2-Methane Glucuronide diffusion extracellular to periplasm, no gene assigned.
- Bis-(P-Hydroxy-Phenyl)-Pyridyl-2-Methane Glucuronide [periplasm] + H+ [periplasm] => Bis-(P-Hydroxy-Phenyl)-Pyridyl-2-Methane Glucuronide [cytosol] + H+ [cytosol]. Glucuronate transport in via proton symport Bis-(P-Hydroxy-Phenyl)-Pyridyl-2-Methane Glucuronide, periplasmatic, no gene assigned.
- (Bis-(P-Hydroxyphenyl)-Pyridyl-2-Methane [cytosol] => (Bis-(P-Hydroxyphenyl)-Pyridyl-2-Methane [periplasm]. beta-glucuronidase reaction product export (Bis-(P-Hydroxyphenyl)-Pyridyl-2-Methane, periplasmatic, no gene assigned.
- (Bis-(P-Hydroxyphenyl)-Pyridyl-2-Methane [extracellular space] <=> (Bis-(P-Hydroxyphenyl)-Pyridyl-2-Methane [periplasm]. (Bis-(P-Hydroxyphenyl)-Pyridyl-2-Methane diffusion extracellular to periplasm, no gene assigned.
- BILR 355 [cytosol] => BILR 355 [periplasm]. beta-glucuronidase reaction product export BILR 355, periplasmatic, no gene assigned.
- BILR 355 [extracellular space] <=> BILR 355 [periplasm]. BILR 355 diffusion extracellular to periplasm, no gene assigned.
- BILR M10 [extracellular space] <=> BILR M10 [periplasm]. BILR M10 diffusion extracellular to periplasm, no gene assigned.
- BILR M10 [periplasm] + H+ [periplasm] => BILR M10 [cytosol] + H+ [cytosol]. Glucuronate transport in via proton symport BILR M10, periplasmatic, no gene assigned.
- BILR M12 [extracellular space] <=> BILR M12 [periplasm]. BILR M12 diffusion extracellular to periplasm, no gene assigned.
- BILR M12 [periplasm] + H+ [periplasm] => BILR M12 [cytosol] + H+ [cytosol]. Glucuronate transport in via proton symport BILR M12, periplasmatic, no gene assigned.
- BILR M14 [cytosol] => BILR M14 [periplasm]. beta-glucuronidase reaction product export BILR M14, periplasmatic, no gene assigned.
- BILR M14 [extracellular space] <=> BILR M14 [periplasm]. BILR M14 diffusion extracellular to periplasm, no gene assigned.
- BILR M15 [extracellular space] <=> BILR M15 [periplasm]. BILR M15 diffusion extracellular to periplasm, no gene assigned.
- BILR M15 [periplasm] + H+ [periplasm] => BILR M15 [cytosol] + H+ [cytosol]. Glucuronate transport in via proton symport BILR M15, periplasmatic, no gene assigned.
- BILR M16 [extracellular space] <=> BILR M16 [periplasm]. BILR M16 diffusion extracellular to periplasm, no gene assigned.
- BILR M16 [periplasm] + H+ [periplasm] => BILR M16 [cytosol] + H+ [cytosol]. Glucuronate transport in via proton symport BILR M16, periplasmatic, no gene assigned.
- BILR M7 [cytosol] => BILR M7 [periplasm]. beta-glucuronidase reaction product export BILR M7, periplasmatic, no gene assigned.
- BILR M7 [extracellular space] <=> BILR M7 [periplasm]. BILR M7 diffusion extracellular to periplasm, no gene assigned.
- Bosentan Glucuronide [extracellular space] <=> Bosentan Glucuronide [periplasm]. Bosentan Glucuronide diffusion extracellular to periplasm, no gene assigned.
- Bosentan Glucuronide [periplasm] + H+ [periplasm] => Bosentan Glucuronide [cytosol] + H+ [cytosol]. Glucuronate transport in via proton symport Bosentan Glucuronide, periplasmatic, no gene assigned.
- Bosentan [cytosol] => Bosentan [periplasm]. beta-glucuronidase reaction product export Bosentan, periplasmatic, no gene assigned.
- Bosentan [extracellular space] <=> Bosentan [periplasm]. Bosentan diffusion extracellular to periplasm, no gene assigned.
- Biotin [extracellular space] <=> Biotin [periplasm]. Biotin diffusion extracellular to periplasm, no gene assigned.
- Biotin [periplasm] <=> Biotin [cytosol]. Biotin uptake via permease (reversible), periplasmatic, no gene assigned.
- butanesulfonate [extracellular space] <=> butanesulfonate [periplasm]. butanesulfonate diffusion extracellular to periplasm, no gene assigned.
- ATP [cytosol] + butanesulfonate [periplasm] + H2O [cytosol] => ADP [cytosol] + butanesulfonate [cytosol] + H+ [cytosol] + phosphate [cytosol]. butanesulfonate transport via ABC system, periplasmatic, no gene assigned.
- Butyrate [extracellular space] <=> Butyrate [periplasm]. butyrate diffusion extracellular to periplasm, no gene assigned.
- Butyrate [periplasm] + H+ [periplasm] <=> Butyrate [cytosol] + H+ [cytosol]. Butyrate Transport via Proton Symport, Reversible, periplasmatic, no gene assigned.
- Benzamide [periplasm] + H+ [periplasm] <=> Benzamide [cytosol] + H+ [cytosol]. Benzamide transport via proton symport, periplasm, no gene assigned.
- Benzoic Acid Glucuronide [extracellular space] <=> Benzoic Acid Glucuronide [periplasm]. Benzoic Acid Glucuronide diffusion extracellular to periplasm, no gene assigned.
- Benzoic Acid Glucuronide [periplasm] + H+ [periplasm] => Benzoic Acid Glucuronide [cytosol] + H+ [cytosol]. Glucuronate transport in via proton symport Benzoic Acid Glucuronide, periplasmatic, no gene assigned.
- benzoate [cytosol] => benzoate [periplasm]. beta-glucuronidase reaction product export Benzoate, periplasmatic, no gene assigned.
- benzoate [extracellular space] <=> benzoate [periplasm]. benzoate diffusion extracellular to periplasm, no gene assigned.
- chenodeoxycholate [extracellular space] <=> chenodeoxycholate [periplasm]. chenodeoxycholate diffusion extracellular to periplasm, no gene assigned.
- chenodeoxycholate [periplasm] + H+ [periplasm] <=> chenodeoxycholate [cytosol] + H+ [cytosol]. Bile acid transport, chenodeoxycholate, periplasmatic, no gene assigned.
- calcium(2+) [extracellular space] <=> calcium(2+) [periplasm]. calcium(2+) diffusion extracellular to periplasm (EC 3.6.3.8), no gene assigned.
- calcium(2+) [periplasm] + H+ [cytosol] => calcium(2+) [cytosol] + H+ [periplasm]. Calcium transport via proton antiport, irreversible, periplasmatic, no gene assigned.
- S-carboxy ibuprofen glucuronide [extracellular space] <=> S-carboxy ibuprofen glucuronide [periplasm]. S-carboxy ibuprofen glucuronide diffusion extracellular to periplasm, no gene assigned.
- S-carboxy ibuprofen glucuronide [periplasm] + H+ [periplasm] => S-carboxy ibuprofen glucuronide [cytosol] + H+ [cytosol]. Glucuronate transport in via proton symport (in),S-carboxy ibuprofen glucuronide, periplasmatic, no gene assigned.
- S-carboxy ibuprofen [cytosol] => S-carboxy ibuprofen [periplasm]. beta-glucuronidase reaction product export,S-carboxy ibuprofen, periplasmatic, no gene assigned.
- S-carboxy ibuprofen [extracellular space] <=> S-carboxy ibuprofen [periplasm]. S-carboxy ibuprofen diffusion extracellular to periplasm, no gene assigned.
- Cob(I)alamin [extracellular space] <=> Cob(I)alamin [periplasm]. Cob(I)alamin diffusion extracellular to periplasm, no gene assigned.
- ATP [cytosol] + Cob(I)alamin [periplasm] + H2O [cytosol] => ADP [cytosol] + Cob(I)alamin [cytosol] + H+ [cytosol] + phosphate [cytosol]. Cob(1)alamin transport via ABC system, periplasmatic (EC 3.6.3.33), no gene assigned.
- Cob(I)alamin [cytosol] => Cob(I)alamin [periplasm]. Cobalamin secretion, periplasmatic, no gene assigned.
- Cob(II)alamin [extracellular space] <=> Cob(II)alamin [periplasm]. Cob(II)alamin diffusion extracellular to periplasm, no gene assigned.
- ATP [cytosol] + Cob(II)alamin [periplasm] + H2O [cytosol] => ADP [cytosol] + Cob(II)alamin [cytosol] + H+ [cytosol] + phosphate [cytosol]. Cob(II)alamin transport via ABC system, periplasmatic, no gene assigned.
- Carbamazepine Glucuronide [extracellular space] <=> Carbamazepine Glucuronide [periplasm]. Carbamazepine Glucuronide diffusion extracellular to periplasm, no gene assigned.
- Carbamazepine Glucuronide [periplasm] + H+ [periplasm] => Carbamazepine Glucuronide [cytosol] + H+ [cytosol]. Glucuronate transport in via proton symport Carbamazepine Glucuronide, periplasmatic, no gene assigned.
- Carbamazepine [cytosol] => Carbamazepine [periplasm]. beta-glucuronidase reaction product export Carbamazepine, periplasmatic, no gene assigned.
- Carbamazepine [extracellular space] <=> Carbamazepine [periplasm]. Carbamazepine diffusion extracellular to periplasm, no gene assigned.
- ATP [cytosol] + Cadmium [cytosol] + H2O [cytosol] => ADP [cytosol] + Cadmium [periplasm] + H+ [cytosol] + phosphate [cytosol]. cadmium transport out via ABC system, periplasmatic, no gene assigned.
- Cadmium [extracellular space] <=> Cadmium [periplasm]. Cadmium diffusion extracellular to periplasm, no gene assigned.
- CD6168 Glucuronide [extracellular space] <=> CD6168 Glucuronide [periplasm]. CD6168 Glucuronide diffusion extracellular to periplasm, no gene assigned.
- CD6168 Glucuronide [periplasm] + H+ [periplasm] => CD6168 Glucuronide [cytosol] + H+ [cytosol]. Glucuronate transport in via proton symport CD6168 Glucuronide, periplasmatic, no gene assigned.
- CD6168 [cytosol] => CD6168 [periplasm]. beta-glucuronidase reaction product export CD6168, periplasmatic, no gene assigned.
- CD6168 [extracellular space] <=> CD6168 [periplasm]. CD6168 diffusion extracellular to periplasm, no gene assigned.
- cellobiose [extracellular space] <=> cellobiose [periplasm]. cellobiose diffusion extracellular to periplasm, no gene assigned.
- cellobiose [periplasm] + Phosphoenolpyruvate [cytosol] => 6-Phospho-beta-D-glucosyl-(1,4)-D-glucose [cytosol] + Pyruvate [cytosol]. cellobiose transport via PEPPyr PTS, periplasmatic, no gene assigned.
- L-cysteinylglycine [extracellular space] <=> L-cysteinylglycine [periplasm]. L-cysteinylglycine diffusion extracellular to periplasm, no gene assigned.
- ATP [cytosol] + L-cysteinylglycine [periplasm] + H2O [cytosol] => ADP [cytosol] + L-cysteinylglycine [cytosol] + H+ [cytosol] + phosphate [cytosol]. L-cysteinylglycine transport via ABC system, periplasmatic, no gene assigned.
- Chloramphenicol 3-Glucuronide [extracellular space] <=> Chloramphenicol 3-Glucuronide [periplasm]. Chloramphenicol 3-Glucuronide diffusion extracellular to periplasm, no gene assigned.
- Chloramphenicol 3-Glucuronide [periplasm] + H+ [periplasm] => Chloramphenicol 3-Glucuronide [cytosol] + H+ [cytosol]. Glucuronate transport in via proton symport Chloramphenicol 3-Glucuronide, periplasmatic, no gene assigned.
- Chloramphenicol [cytosol] => Chloramphenicol [periplasm]. beta-glucuronidase reaction product export Chloramphenicol, periplasmatic, no gene assigned.
- Chloramphenicol [extracellular space] <=> Chloramphenicol [periplasm]. Chloramphenicol diffusion extracellular to periplasm, no gene assigned.
- Cholate [extracellular space] <=> Cholate [periplasm]. Cholate diffusion extracellular to periplasm, no gene assigned.
- Cholate [periplasm] + H+ [periplasm] <=> Cholate [cytosol] + H+ [cytosol]. Bile acid transport, cholate, periplasmatic, no gene assigned.
- Choline [extracellular space] <=> Choline [periplasm]. Choline diffusion extracellular to periplasm, no gene assigned.
- Choline [periplasm] + H+ [periplasm] <=> Choline [cytosol] + H+ [cytosol]. choline transport via proton symport, reversible, periplasmatic, no gene assigned.
- Citrate [extracellular space] <=> Citrate [periplasm]. Citrate diffusion extracellular to periplasm, no gene assigned.
- Citrate [periplasm] + Succinate [cytosol] <=> Citrate [cytosol] + Succinate [periplasm]. Citrate transport via succinate antiport, periplasmatic, no gene assigned.
- 2 H+ [periplasm] + Succinate [periplasm] => 2 H+ [cytosol] + Succinate [cytosol]. succinate transport via proton symport (2 H), periplasmatic, no gene assigned.
- Succinate [cytosol] <=> Succinate [periplasm]. Succinate transport via diffusion, periplasmatic, no gene assigned.
- 3 H+ [periplasm] + Succinate [periplasm] => 3 H+ [cytosol] + Succinate [cytosol]. Succintate transport via proton symport (3 H), periplasmatic, no gene assigned.
- Succinate [extracellular space] <=> Succinate [periplasm]. Succinate diffusion extracellular to periplasm, no gene assigned.
- Carboxycelecoxib Glucuronide [extracellular space] <=> Carboxycelecoxib Glucuronide [periplasm]. Carboxycelecoxib Glucuronide diffusion extracellular to periplasm, no gene assigned.
- Carboxycelecoxib Glucuronide [periplasm] + H+ [periplasm] => Carboxycelecoxib Glucuronide [cytosol] + H+ [cytosol]. Glucuronate transport in via proton symport Carboxycelecoxib Glucuronide, periplasmatic, no gene assigned.
- Carboxycelecoxib [cytosol] => Carboxycelecoxib [periplasm]. beta-glucuronidase reaction product export Carboxycelecoxib, periplasmatic, no gene assigned.
- Carboxycelecoxib [extracellular space] <=> Carboxycelecoxib [periplasm]. Carboxycelecoxib diffusion extracellular to periplasm, no gene assigned.
- Celecoxib Glucuronide [extracellular space] <=> Celecoxib Glucuronide [periplasm]. Celecoxib Glucuronide diffusion extracellular to periplasm, no gene assigned.
- Celecoxib Glucuronide [periplasm] + H+ [periplasm] => Celecoxib Glucuronide [cytosol] + H+ [cytosol]. Glucuronate transport in via proton symport Celecoxib Glucuronide, periplasmatic, no gene assigned.
- Celecoxib [cytosol] => Celecoxib [periplasm]. beta-glucuronidase reaction product export Celecoxib, periplasmatic, no gene assigned.
- Celecoxib [extracellular space] <=> Celecoxib [periplasm]. Celecoxib diffusion extracellular to periplasm, no gene assigned.
- Clopidogrel Carboxylic Acid [cytosol] => Clopidogrel Carboxylic Acid [periplasm]. beta-glucuronidase reaction product export Clopidogrel Carboxylic Acid, periplasmatic, no gene assigned.
- Clopidogrel Carboxylic Acid [extracellular space] <=> Clopidogrel Carboxylic Acid [periplasm]. Clopidogrel Carboxylic Acid diffusion extracellular to periplasm, no gene assigned.
- Clopidogrel Acyl-Beta-D-Glucuronide [extracellular space] <=> Clopidogrel Acyl-Beta-D-Glucuronide [periplasm]. Clopidogrel Acyl-Beta-D-Glucuronide diffusion extracellular to periplasm, no gene assigned.
- Clopidogrel Acyl-Beta-D-Glucuronide [periplasm] + H+ [periplasm] => Clopidogrel Acyl-Beta-D-Glucuronide [cytosol] + H+ [cytosol]. Glucuronate transport in via proton symport Clopidogrel Acyl-Beta-D-Glucuronide, periplasmatic, no gene assigned.
- Chloride [extracellular space] <=> Chloride [periplasm]. Chloride diffusion extracellular to periplasm, no gene assigned.
- Chloride [periplasm] <=> Chloride [cytosol]. Major Facilitator(MFS) TCDB:2.A.1.14.6, periplasmatic, no gene assigned.
- CO2 [extracellular space] <=> CO2 [periplasm]. carbon dioxide diffusion extracellular to periplasm, no gene assigned.
- CO2 [periplasm] <=> CO2 [cytosol]. CO2 Transporter via Diffusion, periplasmatic, no gene assigned.
- Co2+ [extracellular space] <=> Co2+ [periplasm]. Co2+ diffusion extracellular to periplasm, no gene assigned.
- Co2+ [cytosol] <=> Co2+ [periplasm]. cobalt transport in/out via permease (no H+), periplasmatic, no gene assigned.
- L-Carnitine [extracellular space] <=> L-Carnitine [periplasm]. L-Carnitine diffusion extracellular to periplasm, no gene assigned.
- L-Carnitine [periplasm] + gamma-butyrobetaine [cytosol] <=> L-Carnitine [cytosol] + gamma-butyrobetaine [periplasm]. Carnitine/butyrobetaine antiporter, periplasmatic, no gene assigned.
- gamma-butyrobetaine [extracellular space] <=> gamma-butyrobetaine [periplasm]. gamma-butyrobetaine diffusion extracellular to periplasm, no gene assigned.
- cerivastatin-M1 [cytosol] => cerivastatin-M1 [periplasm]. beta-glucuronidase reaction product export cerivastatin-M1, periplasmatic, no gene assigned.
- cerivastatin-M1 [extracellular space] <=> cerivastatin-M1 [periplasm]. cerivastatin-M1 diffusion extracellular to periplasm, no gene assigned.
- cerivastatin-M23 [cytosol] => cerivastatin-M23 [periplasm]. beta-glucuronidase reaction product export cerivastatin-M23, periplasmatic, no gene assigned.
- cerivastatin-M23 [extracellular space] <=> cerivastatin-M23 [periplasm]. cerivastatin-M23 diffusion extracellular to periplasm, no gene assigned.
- cytosine [extracellular space] <=> cytosine [periplasm]. cytosine diffusion extracellular to periplasm, no gene assigned.
- cytosine [periplasm] + H+ [periplasm] => cytosine [cytosol] + H+ [cytosol]. cytosine transport in via proton symport, periplasmatic, no gene assigned.
- crotonobetaine [extracellular space] <=> crotonobetaine [periplasm]. crotonobetaine diffusion extracellular to periplasm, no gene assigned.

Subsystem: Transport, periplasmatic